adenine and adenosine salvage III in an organism or community that the file does not name
Subsystem of Rectum.out.p_ctg.gfa.seq.fa.len.linear.fa.bin.1271 (ParkinsonLab/ChickenGIT_modeling), a genome-scale metabolic model of an organism or community that the file does not name. It holds 3 reactions and 2 genes.

- Phosphate + Deoxyguanosine <-> deoxyribose-1-phosphate + Guanine in the cytosol. Deoxyguanosine:orthophosphate ribosyltransferase (EC 2.4.2.2, 2.4.2.4), encoded by sequence_2_131871_130672 or sequence_2_133191_131992. KEGG R01969; MetaNetX MNXR103346.
- Phosphate + Deoxyuridine <-> Uracil + deoxyribose-1-phosphate in the cytosol. deoxyuridine:orthophosphate 2-deoxy-D-ribosyltransferase (EC 2.4.2.2, 2.4.2.4), encoded by sequence_2_131871_130672 or sequence_2_133191_131992. KEGG R02484; MetaNetX MNXR97818.
- Phosphate + Deoxyinosine <-> deoxyribose-1-phosphate + HYXN in the cytosol. Deoxyinosine:orthophosphate ribosyltransferase (EC 2.4.2.2, 2.4.2.4), encoded by sequence_2_131871_130672 or sequence_2_133191_131992. KEGG R02748; MetaNetX MNXR103348.

Genes: sequence_2_131871_130672, sequence_2_133191_131992